# Pentose phosphate pathway - Limnohabitans sp. INBF002
KEGG pathway limi00030
Organism: Limnohabitans sp. INBF002 (Prokaryotes > Bacteria > Betaproteobacteria > Limnohabitans)
Derived from the reference map by orthology, which does not show that the pathway is active here.
Only part of this genome's gene assignments is listed here.
Class: Metabolism > Carbohydrate metabolism

The pentose phosphate pathway is a process of glucose turnover that produces NADPH as reducing equivalents and pentoses as essential parts of nucleotides. There are two different phases in the pathway. One is irreversible oxidative phase in which glucose-6P is converted to ribulose-5P by oxidative decarboxylation, and NADPH is generated. The other is reversible non-oxidative phase in which phosphorylated sugars are interconverted to generate xylulose-5P, ribulose-5P, and ribose-5P. Phosphoribosyl pyrophosphate (PRPP) formed from ribose-5P is an activated compound used in the biosynthesis of histidine and purine/pyrimidine nucleotides. This pathway map also shows the Entner-Doudoroff pathway where 6-P-gluconate is dehydrated and then cleaved into pyruvate and glyceraldehyde-3P.

## Pentose phosphate pathway, non-oxidative phase, fructose-6P => ribose-5P (module M00007, complete in this genome)
1. D-Fructose 6-phosphate + D-Glyceraldehyde 3-phosphate <=> D-Erythrose 4-phosphate + D-Xylulose 5-phosphate (R01067, EC 2.2.1.1). Catalysed by transketolase: LINBF2_01000, tktA (LINBF2_25420).
2. D-Erythrose 4-phosphate + D-Fructose 6-phosphate <=> Sedoheptulose 7-phosphate + D-Glyceraldehyde 3-phosphate. Sedoheptulose 7-phosphate + D-Glyceraldehyde 3-phosphate <=> D-Erythrose 4-phosphate + D-Fructose 6-phosphate (R08575, EC 2.2.1.2). Catalysed by transaldolase: tal (LINBF2_02960).
3. Sedoheptulose 7-phosphate + D-Glyceraldehyde 3-phosphate <=> D-Ribose 5-phosphate + D-Xylulose 5-phosphate (R01641, EC 2.2.1.1). Catalysed by transketolase: LINBF2_01000, tktA.
4. D-Xylulose 5-phosphate <=> D-Ribulose 5-phosphate. D-Ribulose 5-phosphate <=> D-Xylulose 5-phosphate (R01529, EC 5.1.3.1). Catalysed by ribulose-phosphate 3-epimerase: rpe (LINBF2_23700).
5. D-Ribulose 5-phosphate <=> D-Ribose 5-phosphate. D-Ribose 5-phosphate <=> D-Ribulose 5-phosphate (R01056, EC 5.3.1.6). Catalysed by ribose 5-phosphate isomerase A: rpiA (LINBF2_11460).

## Entner-Doudoroff pathway, glucose-6P => glyceraldehyde-3P + pyruvate (module M00008, complete in this genome)
1. beta-D-Glucose 6-phosphate => D-Glucono-1,5-lactone 6-phosphate. beta-D-Glucose 6-phosphate + NADP+ <=> D-Glucono-1,5-lactone 6-phosphate + NADPH + H+ (R02736, EC 1.1.1.363, 1.1.1.49). Catalysed by glucose-6-phosphate 1-dehydrogenase: zwf (LINBF2_12290).
2. D-Glucono-1,5-lactone 6-phosphate => 6-Phospho-D-gluconate. D-Glucono-1,5-lactone 6-phosphate + H2O <=> 6-Phospho-D-gluconate (R02035, EC 3.1.1.31). Catalysed by 6-phosphogluconolactonase: pgl_2 (LINBF2_12280); 6-phosphogluconolactonase: pgl_1 (LINBF2_05740).
3. 6-Phospho-D-gluconate => 2-Dehydro-3-deoxy-6-phospho-D-gluconate. 6-Phospho-D-gluconate <=> 2-Dehydro-3-deoxy-6-phospho-D-gluconate + H2O (R02036, EC 4.2.1.12). Catalysed by phosphogluconate dehydratase: edd (LINBF2_12270).
4. 2-Dehydro-3-deoxy-6-phospho-D-gluconate <=> D-Glyceraldehyde 3-phosphate + Pyruvate (R05605, EC 4.1.2.14). Catalysed by 2-dehydro-3-deoxyphosphogluconate aldolase / (4S)-4-hydroxy-2-oxoglutarate aldolase: LINBF2_12260.

## Pentose phosphate pathway (Pentose phosphate cycle) (module M00004, partly present)
1. beta-D-Glucose 6-phosphate => D-Glucono-1,5-lactone 6-phosphate. Reaction R02736 (zwf), as in step 1 of module M00008. Alternatively: beta-D-Glucose 6-phosphate + NAD+ <=> D-Glucono-1,5-lactone 6-phosphate + NADH + H+ (R10907, EC 1.1.1.363). Catalysed by glucose-6-phosphate 1-dehydrogenase: zwf.
2. D-Glucono-1,5-lactone 6-phosphate => 6-Phospho-D-gluconate. Reaction R02035 (pgl_2, pgl_1), as in step 2 of module M00008.
3. 6-Phospho-D-gluconate => D-Ribulose 5-phosphate. Reaction R01528 or R10221.
4. D-Ribulose 5-phosphate <=> D-Xylulose 5-phosphate. Reaction R01529 (rpe), as in step 4 of module M00007.
5. From the product of step 3: D-Ribulose 5-phosphate <=> D-Ribose 5-phosphate. Reaction R01056 (rpiA), as in step 5 of module M00007.
6. D-Ribose 5-phosphate + D-Xylulose 5-phosphate <=> Sedoheptulose 7-phosphate + D-Glyceraldehyde 3-phosphate. Reaction R01641 (LINBF2_01000, tktA), as in step 3 of module M00007.
7. Sedoheptulose 7-phosphate + D-Glyceraldehyde 3-phosphate <=> D-Erythrose 4-phosphate + D-Fructose 6-phosphate. Reaction R08575 (tal), as in step 2 of module M00007.
8. D-Erythrose 4-phosphate + D-Xylulose 5-phosphate <=> D-Fructose 6-phosphate + D-Glyceraldehyde 3-phosphate. Reaction R01067 (LINBF2_01000, tktA), as in step 1 of module M00007.
9. D-Fructose 6-phosphate <=> alpha-D-Glucose 6-phosphate. alpha-D-Glucose 6-phosphate <=> D-Fructose 6-phosphate (R13199, EC 5.3.1.9). Catalysed by glucose-6-phosphate isomerase: pgi1 (LINBF2_12250).
10. alpha-D-Glucose 6-phosphate <=> beta-D-Glucose 6-phosphate (R02739, EC 5.3.1.9). Catalysed by glucose-6-phosphate isomerase: pgi1.

## Further reactions
  D-Fructose 1,6-bisphosphate <=> D-Glyceraldehyde 3-phosphate. D-Fructose 1,6-bisphosphate <=> Glycerone phosphate + D-Glyceraldehyde 3-phosphate (R01068, EC 4.1.2.13). Catalysed by fructose-bisphosphate aldolase, class II: cbbA (LINBF2_24640).
  D-Ribose 5-phosphate <=> 5-Phospho-alpha-D-ribose 1-diphosphate. ATP + D-Ribose 5-phosphate <=> AMP + 5-Phospho-alpha-D-ribose 1-diphosphate (R01049, EC 2.7.6.1). Catalysed by ribose-phosphate pyrophosphokinase: prsA (LINBF2_18720).
  D-Fructose 1,6-bisphosphate => D-Fructose 6-phosphate. D-Fructose 1,6-bisphosphate + H2O <=> D-Fructose 6-phosphate + Orthophosphate (R00762, EC 3.1.3.11). Catalysed by fructose-1,6-bisphosphatase I: fbp (LINBF2_06750).
  alpha-D-Glucose 6-phosphate <=> beta-D-Fructose 6-phosphate (R02740, EC 5.3.1.9). Catalysed by glucose-6-phosphate isomerase: pgi1.
  D-Gluconic acid => 6-Phospho-D-gluconate. ATP + D-Gluconic acid <=> ADP + 6-Phospho-D-gluconate (R01737, EC 2.7.1.12). Catalysed by gluconokinase: LINBF2_12180.
  alpha-D-Ribose 1-phosphate <=> D-Ribose 5-phosphate (R01057, EC 5.4.2.2). Catalysed by phosphomannomutase / phosphoglucomutase: pgm (LINBF2_07090).

## Modules complete in this genome
  PRPP biosynthesis, ribose-5P => PRPP (M00005)
  Pentose phosphate pathway, non-oxidative phase, fructose-6P => ribose-5P (M00007)
  Entner-Doudoroff pathway, glucose-6P => glyceraldehyde-3P + pyruvate (M00008)
